Pantothenate and CoA biosynthesis in Deinococcus proteolyticus MRP
Subsystem of KBase model GCF_000190555.1, a genome-scale metabolic model of Deinococcus proteolyticus MRP. It holds 11 reactions and 9 genes.
The model file names no subsystems; reactions are grouped by the subsystem or pathway that their identifiers have in BiGG, VMH, KEGG or MetaCyc, so a group may be only a fragment of its pathway.

- CoA + apo-ACP <=> Adenosine 3-5-bisphosphate + ACP in the cytosol. CoA:apo-[acyl-carrier-protein] pantetheinephosphotransferase (EC 2.7.8.-, 2.7.8.7), encoded by IO79_RS11270.
- ATP + PAN <=> ADP + H+ + 4-phosphopantothenate in the cytosol. ATP:pantothenate 4'-phosphotransferase (EC 2.7.1.33), encoded by IO79_RS06730.
- CTP + L-Cysteine + 4-phosphopantothenate => PPi + CMP + 2 H+ + (R)-4'-Phosphopantothenoyl-L-cysteine in the cytosol. (R)-4'-Phosphopantothenate:L-cysteine ligase (EC 6.3.2.5), encoded by IO79_RS07570.
- H+ + (R)-4'-Phosphopantothenoyl-L-cysteine => CO2 + Phosphopantetheine in the cytosol. N-[(R)-4'-Phosphopantothenoyl]-L-cysteine carboxy-lyase (EC 4.1.1.36), encoded by IO79_RS07570.
- ATP + Phosphopantetheine <=> PPi + Dephospho-CoA in the cytosol. ATP:pantetheine-4'-phosphate adenylyltransferase (EC 2.7.7.3), encoded by IO79_RS01905.
- ATP + Dephospho-CoA => ADP + CoA + H+ in the cytosol. ATP:dephospho-CoA 3'-phosphotransferase (EC 2.7.1.24), encoded by IO79_RS04300.
- ATP + L-Cysteine + 4-phosphopantothenate => PPi + AMP + 2 H+ + (R)-4'-Phosphopantothenoyl-L-cysteine in the cytosol. (R)-4'-Phosphopantothenate:L-cysteine ligase (EC 6.3.2.5, 6.3.2.51), encoded by IO79_RS07570.
- NADP + Pantoate <=> NADPH + H+ + 2-Dehydropantoate in the cytosol. (R)-Pantoate:NADP+ 2-oxidoreductase (EC 1.1.1.169), encoded by IO79_RS01865 or IO79_RS02865.
- H2O + 3-Methyl-2-oxobutanoate + 5-10-Methylenetetrahydrofolate <=> Tetrahydrofolate + 2-Dehydropantoate in the cytosol. 5,10-Methylenetetrahydrofolate:3-methyl-2-oxobutanoate hydroxymethyltransferase (EC 2.1.2.11), encoded by IO79_RS01590.
- NADPH + H+ + ALCTT <=> NADP + 2,3-Dihydroxy-isovalerate in the cytosol. 2,3-Dihydroxy-3-methylbutanoate:NADP+ oxidoreductase (isomerizing) (EC 1.1.1.86), encoded by IO79_RS01865.
- 2,3-Dihydroxy-isovalerate => H2O + 3-Methyl-2-oxobutanoate in the cytosol. 2,3-Dihydroxy-3-methylbutanoate hydro-lyase (EC 4.2.1.9), encoded by IO79_RS01850.

Genes: IO79_RS07570, IO79_RS01850, IO79_RS04300, IO79_RS01905, IO79_RS11270, IO79_RS06730, IO79_RS01865, IO79_RS02865, IO79_RS01590